EMBL GEMs Varibaculum cambriense DSM 15806: Arginine and proline metabolism
Organism: Varibaculum cambriense DSM 15806
20 reactions and 15 genes.
The model file names no subsystems; reactions are grouped by the subsystem or pathway that their identifiers have in BiGG, VMH, KEGG or MetaCyc, so a group may be only a fragment of its pathway.

reaction | equation | compartment | EC | gene rule | PMID
Acetylornithine deacetylase | N2-Acetyl-L-ornithine + H2O => Acetate + Ornithine | cytosol | 3.5.1.16 | - | -
Ornithine carbamoyltransferase | Carbamoyl phosphate + Ornithine <=> L-Citrulline + H+ + Phosphate | cytosol | 2.1.3.3 | argF [WP_022863959_1] | -
Argininosuccinate synthase | L-Aspartate + ATP + L-Citrulline => AMP + N(omega)-(L-Arginino)succinate + H+ + Diphosphate | cytosol | 6.3.4.5 | WP_022864831.1 | -
Argininosuccinate lyase | N(omega)-(L-Arginino)succinate <=> L-Arginine + Fumarate | cytosol | 4.3.2.1 | argH [WP_022864832_1] | -
Ornithine transaminase | 2-Oxoglutarate + Ornithine => L-Glutamate + L-Glutamate 5-semialdehyde | cytosol | 2.6.1.13 | F605_RS0105135 [WP_022864830_1] | -
L-glutamate 5-semialdehyde dehydratase (spontaneous) | L-Glutamate 5-semialdehyde => 1-Pyrroline-5-carboxylate + H+ + H2O | cytosol | - | none (spontaneous) | -
1-pyrroline-5-carboxylate dehydrogenase | 1-Pyrroline-5-carboxylate + 2 H2O + NAD+ => L-Glutamate + H+ + NADH | cytosol | 1.5.1.12 | F605_RS0103045 [WP_022864441_1] | -
N-acetylglutamate synthase | Acetyl-CoA + L-Glutamate => N-Acetyl-L-glutamate + CoA + H+ | cytosol | 2.3.1.1 | argJ [WP_022864828_1] | -
Acetylglutamate kinase | N-Acetyl-L-glutamate + ATP => N-Acetyl-L-glutamyl 5-phosphate + ADP | cytosol | 2.7.2.8 | argB [WP_022864829_1] | -
N-acetyl-g-glutamyl-phosphate reductase | N-Acetyl-L-glutamate 5-semialdehyde + NADP+ + Phosphate <=> N-Acetyl-L-glutamyl 5-phosphate + H+ + NADPH | cytosol | 1.2.1.38 | argC [WP_022864827_1] | -
Acetylornithine transaminase | N2-Acetyl-L-ornithine + 2-Oxoglutarate <=> N-Acetyl-L-glutamate 5-semialdehyde + L-Glutamate | cytosol | 2.6.1.11 | F605_RS0105135 [WP_022864830_1] | -
Pyrroline-5-carboxylate reductase | 1-Pyrroline-5-carboxylate + 2 H+ + NADPH => NADP+ + L-Proline | cytosol | 1.5.1.2 | proC [WP_022865414_1] | -
Proline dehydrogenase | FAD + L-Proline => 1-Pyrroline-5-carboxylate + FADH2 + H+ | cytosol | 1.5.99.8 | F605_RS0103045 [WP_022864441_1] | -
Pyrroline-5-carboxylate reductase(nadh) | 1-Pyrroline-5-carboxylate + 2 H+ + NADH => NAD+ + L-Proline | cytosol | 1.5.99.8 | proC [WP_022865414_1] | -
Carbamoyl-phosphate synthase (glutamine-hydrolysing) | 2 ATP + L-Glutamine + H2O + Bicarbonate => 2 ADP + Carbamoyl phosphate + L-Glutamate + 2 H+ + Phosphate | cytosol | 6.3.5.5 | carB [WP_022864158_1] or carA [WP_022864159_1] or pyrB [WP_022865181_1] | -
Putrescine Transaminase | 2-Oxoglutarate + Putrescine => 4-Aminobutanal + L-Glutamate | cytosol | 2.6.1.82 | - | -
Aminobutyraldehyde dehydrogenase | 4-Aminobutanal + H2O + NAD+ => 4-Aminobutanoate + 2 H+ + NADH | cytosol | 1.2.1.3 | F605_RS0102405 [WP_022864317_1] | -
4-aminobutyrate transaminase | 4-Aminobutanoate + 2-Oxoglutarate => L-Glutamate + Succinic semialdehyde | cytosol | 2.6.1.19 | - | -
Succinate-semialdehyde dehydrogenase (NAD) | H2O + NAD+ + Succinic semialdehyde => 2 H+ + NADH + Succinate | cytosol | 1.2.1.24 | F605_RS0105550 [WP_022864904_1] or F605_RS0107965 [WP_022865356_1] | -
Succinate-semialdehyde dehydrogenase (NADP) | H2O + NADP+ + Succinic semialdehyde => 2 H+ + NADPH + Succinate | cytosol | 1.2.1.79 | F605_RS0105550 [WP_022864904_1] | -